Transport, extracellular in Bacillus subtilis subsp. subtilis str. 168
Subsystem of bh1_transposed_filled_constrained (YahyaFarooqi/AntiGEM), a genome-scale metabolic model of Bacillus subtilis subsp. subtilis str. 168. It holds 9 reactions and 6 genes.
The model file names no subsystems; reactions are grouped by the subsystem or pathway that their identifiers have in BiGG, VMH, KEGG or MetaCyc, so a group may be only a fragment of its pathway.

- Acetate [extracellular space] + H+ [extracellular space] <-> Acetate [cytosol] + H+ [cytosol]. Acetate reversible transport via proton symport, no gene assigned.
- CO2 [extracellular space] <-> CO2 [cytosol]. CO2 transporter via diffusion, no gene assigned.
- Citrate [extracellular space] + H+ [extracellular space] <-> Citrate [cytosol] + H+ [cytosol]. Citrate reversible transport via symport, encoded by cimH [BSU38770] or yraO [BSU26860].
- Glycine [extracellular space] + H+ [extracellular space] <-> Glycine [cytosol] + H+ [cytosol]. Glycine reversible transport via proton symport, no gene assigned.
- H2O [extracellular space] <-> H2O [cytosol]. H2O transport via diffusion, no gene assigned.
- Glycolate [extracellular space] + H+ [extracellular space] <-> Glycolate [cytosol] + H+ [cytosol]. Glycolate transport via proton symport, reversible, encoded by lctP [BSU03060] or lutP [BSU34190].
- O2 [extracellular space] <-> O2 [cytosol]. O2 transport  diffusion, no gene assigned.
- Ammonium [extracellular space] <-> Ammonium [cytosol]. Ammonia reversible transport, encoded by amtB [BSU36510].
- H+ [extracellular space] + Phosphate [extracellular space] <-> H+ [cytosol] + Phosphate [cytosol]. Phosphate reversible transport via symport, encoded by pitB [BSU12840].